Tryptophan metabolism in Streptococcus mutans OMZ175
Subsystem of 857099.9 (emmamglass/PATHGENN), a genome-scale metabolic model of Streptococcus mutans OMZ175. It holds 7 reactions and 6 genes.
The model file names no subsystems; reactions are grouped by the subsystem or pathway that their identifiers have in BiGG, VMH, KEGG or MetaCyc, so a group may be only a fragment of its pathway.
Identifiers like smut:SMUGS5_05405 are KEGG genes, often of other species, which seem to stand in for this genome's matching genes.

- Indole-3-acetamide + H2O => Indoleacetate + NH3 in the cytosol. Indole Acetamide Hydrolase (EC 3.5.1.4), encoded by smut:SMUGS5_05405 or lagg:B0E33_10030 or fbt:D770_25305 or vei:Veis_0353.
- 5-Hydroxy-N-formylkynurenine + H2O <=> 5-Hydroxykynurenine + Formate + H+ in the cytosol. Aryl-formylamine amidohydrolase (EC 3.5.1.9), encoded by smu:SMU_1172c.
- N-Formylkynurenine + H2O <=> L-Kynurenine + Formate + H+ in the cytosol. Arylformamidase (EC 3.5.1.9), encoded by smu:SMU_1172c.
- Formylanthranilate + H2O <=> Anthranilate + Formate + H+ in the cytosol. N-Formylanthranilate amidohydrolase (EC 3.5.1.9), encoded by smu:SMU_1172c.
- L-Kynurenine + H2O => L-Alanine + H+ + Anthranilate in the cytosol. L-Kynurenine hydrolase (EC 3.7.1.3), no gene assigned.
- o-Aminomuconate + H2O => NH3 + 4-Oxalocrotonate in the cytosol. 2-Aminomuconate Aminohydrolase (EC 3.5.99.5), encoded by mmai:sS8_3505.
- O2 + L-Tryptophan => N-Formylkynurenine in the cytosol. L-tryptophan:oxygen 2,3-oxidoreductase (decyclizing) (EC 1.13.11.11, 1.13.11.52), no gene assigned.